Lactobacillus paracasei subsp. paracasei Lpp122 (Tjmoutinho/Lactobacillus): Thiamine metabolism
Organism: Lacticaseibacillus paracasei subsp. paracasei Lpp122
5 reactions and 4 genes.
The model file names no subsystems; reactions are grouped by the subsystem or pathway that their identifiers have in BiGG, VMH, KEGG or MetaCyc, so a group may be only a fragment of its pathway.

- ATP + Thiamin <-> AMP + TPP + H+ in the cytosol. ATP:thiamine diphosphotransferase (EC 2.7.6.2), encoded by 1256218_._3_._peg_._62.
- ATP + H+ + Thiamine phosphate <-> ADP + TPP in the cytosol. ATP:thiamin-phosphate phosphotransferase (EC 2.7.4.16), encoded by 1256218_._3_._peg_._838.
- H2O + Thiamin -> H+ + Toxopyrimidine + 4-Methyl-5--2-hydroxyethyl-thiazole in the cytosol. Thiamin hydrolase (EC 3.5.99.2), encoded by 1256218_._3_._peg_._2229.
- ATP + Toxopyrimidine <-> ADP + H+ + 4-Amino-5-phosphomethyl-2-methylpyrimidine in the cytosol. ATP:4-amino-5-hydroxymethyl-2-methylpyrimidine 5-phosphotransferase (EC 2.7.1.49), encoded by 1256218_._3_._peg_._1822.
- ATP + H+ + 4-Amino-5-phosphomethyl-2-methylpyrimidine <-> ADP + 4-Amino-2-methyl-5-diphosphomethylpyrimidine in the cytosol. ATP:4-amino-2-methyl-5-phosphomethylpyrimidine phosphotransferase (EC 2.7.4.7), encoded by 1256218_._3_._peg_._1822.

Genes: 1256218_._3_._peg_._1822, 1256218_._3_._peg_._62, 1256218_._3_._peg_._2229, 1256218_._3_._peg_._838